KBase model GCF_001420915.1: Galactose metabolism
Organism: Agarivorans gilvus
8 reactions and 10 genes.
The model file names no subsystems; reactions are grouped by the subsystem or pathway that their identifiers have in BiGG, VMH, KEGG or MetaCyc, so a group may be only a fragment of its pathway.

1. ATP:D-tagatose-6-phosphate 1-phosphotransferase (rxn02314_c0), EC 2.7.1.11, 2.7.1.144, 2.7.1.56
   ATP + D-Tagatose 6-phosphate <-> ADP + H+ + D-Tagatose 1,6-biphosphate  (cytosol)
   Genes: (AR383_RS00995 and AR383_RS01695) or AR383_RS03930

2. UDPglucose 4-epimerase (rxn00214_c0), EC 5.1.3.2
   UDP-glucose <-> UDP-galactose  (cytosol)
   Genes: AR383_RS16115 and AR383_RS04905 and AR383_RS04580

3. UTP:alpha-D-galactose-1-phosphate uridylyltransferase (rxn00355_c0), EC 2.7.7.10
   UTP + D-Galactose 1-phosphate <-> PPi + UDP-galactose  (cytosol)
   Genes: AR383_RS04900 and AR383_RS14135

4. a-galactosidase (stachyose) (rxn02596_c0), EC 3.2.1.22
   H2O + Stachyose -> Galactose + Melitose  (cytosol)
   Genes: AR383_RS01080

5. melibiose galactohydrolase (rxn00817_c0), EC 3.2.1.22
   H2O + Melibiose <-> D-Glucose + Galactose  (cytosol)
   Genes: AR383_RS01080

6. ATP:D-galactose 1-phosphotransferase (rxn00808_c0), EC 2.7.1.6
   ATP + Galactose <-> ADP + H+ + D-Galactose 1-phosphate  (cytosol)
   Genes: AR383_RS04895

7. Raffinose galactohydrolase (rxn00818_c0), EC 3.2.1.22
   H2O + Melitose -> Sucrose + Galactose  (cytosol)
   Genes: AR383_RS01080

8. rxn03838 (rxn03838_c0), EC 3.2.1.22
   H2O + Manninotriose -> Galactose + Melibiose  (cytosol)
   Genes: AR383_RS01080